Selenoamino acid metabolism in an organism or community that the file does not name
Subsystem of SRR9219846.asm1 (Gibbons-Lab/2021_microbiome_course_data), a genome-scale metabolic model of an organism or community that the file does not name. It holds 4 reactions and 6 genes.
The model file names no subsystems; reactions are grouped by the subsystem or pathway that their identifiers have in BiGG, VMH, KEGG or MetaCyc, so a group may be only a fragment of its pathway.

- ATP + H+ + Selenate → Adenylylselenate + Diphosphate in the cytosol. Selenate adenylyltransferase (EC 2.7.7.4), encoded by k141_47_97 or (k141_47_98 and k141_47_99).
- Adenylylselenate + ATP → 3'-Phosphoadenylylselenate + ADP + H+ in the cytosol. Adenylyl-selenate kinase (EC 2.7.1.25), encoded by k141_47_97 or (k141_47_98 and k141_47_99).
- O-Acetyl-L-serine + Selenide → Acetate + Selenocysteine in the cytosol. O3-Acetyl-L-serine acetate-lyase (adding hydrogen sulfide), cytosol (EC 2.5.1.47), encoded by k141_288_12 or k141_288_18.
- Nicotinamide adenine dinucleotide phosphate - reduced + Selenocysteine → L-Alanine + Nicotinamide adenine dinucleotide phosphate + Selenide in the cytosol. Selenocysteine lyase (nadph), encoded by k141_258_16.